AGORA 1.03 Trabulsiella guamensis ATCC 49490: Cell wall biosynthesis
Organism: Trabulsiella guamensis ATCC 49490
37 reactions and 24 genes.

- CMP + 2 H+ + Plasmenylethanolamine <=> 1-Alkenyl-2-acylglycerol + CDP-ethanolamine(1-) in the cytosol. R07384, encoded by g.244739.CDS.1248.
- Ethanolamine => acetaldehyde + Ammonium in the cytosol. Ethanolamine ammonia-lyase (EC 4.3.1.7), encoded by g.244739.CDS.617 or g.244739.CDS.2163.
- Ethanolamine + phosphate => (2-Aminoethyl)phosphonate + Hydrogen peroxide in the cytosol. Ethanolamine phosphorylase, encoded by g.244739.CDS.3608.
- Acetyl-CoA + D-Glucosamine 1-phosphate => N-Acetyl-D-glucosamine 1-phosphate + CoA + H+ in the cytosol. glucosamine-1-phosphate N-acetyltransferase (EC 2.3.1.157, 2.3.1.4), encoded by g.244739.CDS.3753 and g.244739.CDS.3753.
- ATP + Ammonium + Undecaprenyl-diphospho-N-acetylmuramoyl-(N-acetylglucosamine)-L-alanyl-D-glutamyl-L-lysyl-D-alanyl-D-alanine => ADP + H+ + phosphate + Undecaprenyl-diphospho-N-acetylmuramoyl-(N-acetylglucosamine)-L-alanyl-D-glutaminyl-L-lysyl-D-alanyl-D-alanine in the cytosol. glutamine synthetase (uaaAgld) (EC 6.3.1.2), encoded by g.244739.CDS.4620.
- Glycerol 3-phosphate + fa6coa,Iso-C16:0 CoA Isohexadecanoyl-CoA <=> 1-hexadecanoyl-sn-glycerol 3-phosphate + CoA in the cytosol. Hexadecanoyl(palmitoyl)-glycerol-3-phosphate O-acyltransferase, encoded by g.244739.CDS.2800 or (g.244739.CDS.3941 and g.244739.CDS.208).
- D-Glucosamine 1-phosphate <=> D-Glucosamine 6-phosphate in the cytosol. phosphoglucosamine mutase (EC 5.4.2.10), encoded by g.244739.CDS.3770.
- Glycerol 3-phosphate + Stearoyl-CoA (n-C18:0CoA) => 1-octadecanoyl-sn-glycerol 3-phosphate + CoA in the cytosol. Stearoyl-glycerol-3-phosphate O-acyltransferase, encoded by g.244739.CDS.2800 or (g.244739.CDS.208 and g.244739.CDS.3941).
- Glycerol 3-phosphate + Tetradecanoyl-CoA (n-C14:0CoA) <=> 1-tetradecanoyl-sn-glycerol 3-phosphate + CoA in the cytosol. Tetradecanoyl-CoA(myristoyl)-glycerol-3-phosphate O-acyltransferase, encoded by g.244739.CDS.2800 or (g.244739.CDS.208 and g.244739.CDS.3941).
- dTDP-4-dehydro-6-deoxy-alpha-D-glucose(2-) + L-glutamate(1-) => 2-Oxoglutarate + dTDP-4-amino-4,6-dideoxy-D-galactose in the cytosol. dTDP-4-amino-4,6-dideoxy-D-glucose transaminase (EC 2.6.1.59), encoded by g.244739.CDS.3326.
- Acetyl-CoA + dTDP-4-amino-4,6-dideoxy-D-galactose => CoA + dTDP-4-acetamido-4,6-dideoxy-D-galactose + H+ in the cytosol. dTDP-4-amino-4,6-dideoxy-D-glucose acetyltransferase (EC 2.3.1.210), encoded by g.244739.CDS.3225.
- dTDP-4-dehydro-6-deoxy-alpha-D-glucose(2-) => dTDP-4-dehydro-6-deoxy-L-mannose(2-) in the cytosol. DTDP-4-Dehydrorhamnose 3, 5-Epimerase (EC 5.1.3.13), encoded by unknown gene.
- Myristoyllipoteichoic acid (n=24), linked, unsubstituted + 24 UDP-N-acetyl-alpha-D-glucosamine(2-) <=> 24 H+ + Myristoyllipoteichoic acid (n=24), linked, N-acetyl-D-glucosamine + 24 UDP in the cytosol. myristoyl-lipoteichoic acid synthesis (n=24), linked, N-acetylglucosamine substituted, encoded by g.244739.CDS.3173.
- Palmitoyllipoteichoic acid (n=24), linked, unsubstituted + 24 UDP-N-acetyl-alpha-D-glucosamine(2-) <=> 24 H+ + Palmitoyllipoteichoic acid (n=24), linked, N-acetyl-D-glucosamine + 24 UDP in the cytosol. palmitoyl-lipoteichoic acid synthesis (n=24), linked, N-acetylglucosamine substituted, encoded by g.244739.CDS.3173.
- Stearoyllipoteichoic acid (n=24), linked, unsubstituted + 24 UDP-N-acetyl-alpha-D-glucosamine(2-) <=> 24 H+ + Stearoyllipoteichoic acid (n=24), linked, N-acetyl-D-glucosamine + 24 UDP in the cytosol. stearoyl-lipoteichoic acid synthesis (n=24), linked, N-acetylglucosamine substituted, encoded by g.244739.CDS.3173.
- Anteisopentadecanoyllipoteichoic acid (n=24), linked, unsubstituted + 24 UDP-N-acetyl-alpha-D-glucosamine(2-) <=> Anteisopentadecanoyllipoteichoic acid (n=24), linked, N-acetyl-D-glucosamine + 24 H+ + 24 UDP in the cytosol. anteisopentadecanoyl-lipoteichoic acid synthesis (n=24), linked, N-acetylglucosamine substituted, encoded by g.244739.CDS.3173.
- Anteisoheptadecanoyllipoteichoic acid (n=24), linked, unsubstituted + 24 UDP-N-acetyl-alpha-D-glucosamine(2-) <=> Anteisoheptadecanoyllipoteichoic acid (n=24), linked, N-acetyl-D-glucosamine + 24 H+ + 24 UDP in the cytosol. anteisoheptadecanoyl-lipoteichoic acid synthesis (n=24), linked, N-acetylglucosamine substituted, encoded by g.244739.CDS.3173.
- Isotetradecanoyllipoteichoic acid (n=24), linked, unsubstituted + 24 UDP-N-acetyl-alpha-D-glucosamine(2-) <=> 24 H+ + Isotetradecanoyllipoteichoic acid (n=24), linked, N-acetyl-D-glucosamine + 24 UDP in the cytosol. isotetradecanoyl-lipoteichoic acid synthesis (n=24), linked, N-acetylglucosamine substituted, encoded by g.244739.CDS.3173.
- Isopentadecanoyllipoteichoic acid (n=24), linked, unsubstituted + 24 UDP-N-acetyl-alpha-D-glucosamine(2-) <=> 24 H+ + Isopentadecanoyllipoteichoic acid (n=24), linked, N-acetyl-D-glucosamine + 24 UDP in the cytosol. isopentadecanoyl-lipoteichoic acid synthesis (n=24), linked, N-acetylglucosamine substituted, encoded by g.244739.CDS.3173.
- Isohexadecanoyllipoteichoic acid (n=24), linked, unsubstituted + 24 UDP-N-acetyl-alpha-D-glucosamine(2-) <=> 24 H+ + Isohexadecanoyllipoteichoic acid (n=24), linked, N-acetyl-D-glucosamine + 24 UDP in the cytosol. isohexadecanoyl-lipoteichoic acid synthesis (n=24), linked, N-acetylglucosamine substituted, encoded by g.244739.CDS.3173.
- Isoheptadecanoyllipoteichoic acid (n=24), linked, unsubstituted + 24 UDP-N-acetyl-alpha-D-glucosamine(2-) <=> 24 H+ + Isoheptadecanoyllipoteichoic acid (n=24), linked, N-acetyl-D-glucosamine + 24 UDP in the cytosol. isoheptadecanoyl-lipoteichoic acid synthesis (n=24), linked, N-acetylglucosamine substituted, encoded by g.244739.CDS.3173.
- H+ + NADPH + UDP-N-acetyl-3-O-(1-carboxyvinyl)-D-glucosamine => NADP+ + UDP-N-acetylmuramate in the cytosol. UDP-N-acetylenolpyruvoylglucosamine reductase (EC 1.3.1.98), encoded by g.244739.CDS.3306.
- L-alanine + ATP + UDP-N-acetylmuramate => ADP + H+ + phosphate + UDP-N-acetylmuramoyl-L-alanine in the cytosol. UDP-N-acetylmuramoyl-L-alanine synthetase (EC 6.3.2.8), encoded by g.244739.CDS.1683.
- ATP + D-Glutamate + UDP-N-acetylmuramoyl-L-alanine => ADP + H+ + phosphate + UDP-N-acetylmuramoyl-L-alanyl-D-glutamate in the cytosol. UDP-N-acetylmuramoyl-L-alanyl-D-glutamate synthetase (EC 6.3.2.9), encoded by g.244739.CDS.1628.
- meso-2,6-Diaminoheptanedioate + ATP + UDP-N-acetylmuramoyl-L-alanyl-D-glutamate => ADP + H+ + phosphate + UDP-N-acetylmuramoyl-L-alanyl-D-gamma-glutamyl-meso-2,6-diaminopimelate in the cytosol. UDP-N-acetylmuramoyl-L-alanyl-D-glutamyl-meso-2,6-diaminopimelate synthetase (EC 6.3.2.13), encoded by g.244739.CDS.1134.
- D-Alanyl-D-alanine + ATP + UDP-N-acetylmuramoyl-L-alanyl-D-gamma-glutamyl-meso-2,6-diaminopimelate => ADP + H+ + phosphate + UDP-N-acetylmuramoyl-L-alanyl-D-glutamyl-meso-2,6-diaminopimeloyl-D-alanyl-D-alanine in the cytosol. UDP-N-acetylmuramoyl-L-alanyl-D-glutamyl-meso-2,6-diaminopimeloyl-D-alanyl-D-alanine synthetase (EC 6.3.2.10), encoded by g.244739.CDS.1337.
- Undecaprenyl phosphate + UDP-N-acetylmuramoyl-L-alanyl-D-glutamyl-meso-2,6-diaminopimeloyl-D-alanyl-D-alanine => Undecaprenyl-diphospho-N-acetylmuramoyl-L-alanyl-D-glutamyl-meso-2,6-diaminopimeloyl-D-alanyl-D-alanine + UMP in the cytosol. phospho-N-acetylmuramoyl-pentapeptide-transferase (meso-2,6-diaminopimelate) (EC 2.7.8.13), encoded by g.244739.CDS.1248.
- UDP-N-acetyl-alpha-D-glucosamine(2-) + Undecaprenyl-diphospho-N-acetylmuramoyl-L-alanyl-D-glutamyl-meso-2,6-diaminopimeloyl-D-alanyl-D-alanine => H+ + Undecaprenyl-diphospho-N-acetylmuramoyl-(N-acetylglucosamine)-L-ala-D-glu-meso-2,6-diaminopimeloyl-D-ala-D-ala + UDP in the cytosol. UDP-N-acetylglucosamine-N-acetylmuramyl-(pentapeptide)pyrophosphoryl-undecaprenol N-acetylglucosamine transferase (EC 2.4.1.227), encoded by g.244739.CDS.1536.
- ATP + Ammonium + Undecaprenyl-diphospho-N-acetylmuramoyl-(N-acetylglucosamine)-L-ala-D-glu-meso-2,6-diaminopimeloyl-D-ala-D-ala => ADP + H+ + phosphate + Undecaprenyl-diphospho-N-acetylmuramoyl-(N-acetylglucosamine)-L-alanyl-D-glutaminyl-meso-2,6-diaminopimeloyl-D-alanyl-D-alanine in the cytosol. glutamine synthetase (uaagmda) (EC 6.3.1.2), encoded by g.244739.CDS.4620.
- Peptidoglycan polymer (n-1 subunits) + H+ + Undecaprenyl-diphospho-N-acetylmuramoyl-(N-acetylglucosamine)-L-ala-D-glu-meso-2,6-diaminopimeloyl-D-ala-D-ala => Peptidoglycan polymer (n subunits) + CO2 + Undecaprenyl diphosphate in the cytosol. Peptidoglycan subunit synthesis, encoded by g.244739.CDS.3166 or g.244739.CDS.1885.
- H2O + Undecaprenyl diphosphate => H+ + phosphate + Undecaprenyl phosphate in the cytosol. undecaprenyl-diphosphatase, encoded by g.244739.CDS.4480.
- UDP-N-acetyl-alpha-D-glucosamine(2-) + Undecaprenyl phosphate => UMP + Undecaprenyl diphospho N-acetyl-glucosamine in the cytosol. UDP-N-acetylglucosamine:undecaprenylphosphate N-acetylglucosamine -1-phosphate transferase, encoded by g.244739.CDS.3173.
- UDP-N-acetylmuramoyl-L-alanyl-gamma-D-glutamyl-L-lysyl-D-alanyl-D-alanine + Undecaprenyl phosphate => Undecaprenyl-diphospho-N-acetylmuramoyl-L-alanyl-gamma-D-glutamyl-L-lysyl-D-alanyl-D-alanine + UMP in the cytosol. phospho-N-acetylmuramoyl-pentapeptide-transferase (gamma-glutamate) (EC 2.7.8.13), encoded by g.244739.CDS.1248.
- Undecaprenyl-diphospho-N-acetylmuramoyl-L-alanyl-gamma-D-glutamyl-L-lysyl-D-alanyl-D-alanine + UDP-N-acetyl-alpha-D-glucosamine(2-) => H+ + Undecaprenyl-diphospho-N-acetylmuramoyl-(N-acetylglucosamine)-L-alanyl-gamma-D-glutamyl-L-lysyl-D-alanyl-D-alanine + UDP in the cytosol. UDP-N-acetylglucosamine-N-acetylmuramyl-(pentapeptide)pyrophosphoryl-undecaprenol N-acetylglucosamine transferase (EC 2.4.1.227), encoded by g.244739.CDS.1536.
- ATP + Ammonium + Undecaprenyl-diphospho-N-acetylmuramoyl-(N-acetylglucosamine)-L-alanyl-gamma-D-glutamyl-L-lysyl-D-alanyl-D-alanine => ADP + H+ + phosphate + Undecaprenyl-diphospho-N-acetylmuramoyl-(N-acetylglucosamine)-L-alanyl-D-isoglutaminyl-L-lysyl-D-alanyl-D-alanine in the cytosol. glutamine synthetase (uaaGgla) (EC 6.3.1.2, 6.3.5.-), encoded by g.244739.CDS.4620.
- Farnesyl diphosphate + 8 Isopentenyl diphosphate => 8 Diphosphate + Undecaprenyl diphosphate in the cytosol. Undecaprenyl diphosphate synthase (EC 2.5.1, 2.5.1.31, 2.5.1.), encoded by g.244739.CDS.1522.
- 2-Octaprenyl-6-methoxy-1,4-benzoquinone + S-Adenosyl-L-methionine => 2-Octaprenyl-3-methyl-6-methoxy-1,4-benzoquinone + S-Adenosyl-L-homocysteine + H+ in the cytosol. URFGTT (EC 2.1.1.163, 2.1.1.201), encoded by g.244739.CDS.3500.

Genes: g.244739.CDS.3173, g.244739.CDS.1248, g.244739.CDS.617, g.244739.CDS.2163, g.244739.CDS.3608, g.244739.CDS.3753, g.244739.CDS.4620, g.244739.CDS.2800, g.244739.CDS.3941, g.244739.CDS.208, g.244739.CDS.3166, g.244739.CDS.1885, g.244739.CDS.3770, g.244739.CDS.3225, g.244739.CDS.3326, g.244739.CDS.1134, g.244739.CDS.1536, g.244739.CDS.1628, g.244739.CDS.1683, g.244739.CDS.3306, g.244739.CDS.4480, g.244739.CDS.1522, g.244739.CDS.1337, g.244739.CDS.3500